One subsystem of blankName (saracardoso/Metabolic_Models), a genome-scale metabolic model of Homo sapiens: 169 reactions and 205 genes (part 2 of 2).

82. MAR01161, EC 1.3.3.6
   5-oxo-12(R)-hydroxy-eicosa-(8E,10E,14Z)-trienoyl-CoA + O2 -> 5-oxo-12(R)-hydroxy-eicosa-(2E,8E,10E,14Z)-tetraenoyl-CoA + H2O2  (mitochondria)
   Genes: ACOX3 or ACOX1
   Evidence: PMID 7649996
   MetaNetX MNXR103872

83. MAR01163, EC 4.2.1.17
   5-oxo-12(R)-hydroxy-eicosa-(2E,8E,10E,14Z)-tetraenoyl-CoA + H2O -> 3(S),12(R)-dihydroxy-5-oxo-eicosa-(8E,10E,14Z)-trienoyl-CoA  (mitochondria)
   Genes: HADHA and EHHADH and ECHS1
   Evidence: PMID 7649996
   MetaNetX MNXR103876

84. MAR01165, EC 1.1.1.35, 1.1.1.211
   3(S),12(R)-dihydroxy-5-oxo-eicosa-(8E,10E,14Z)-trienoyl-CoA + NAD+ -> 3,5-dioxo-12(R)-hydroxy-eicosa-(8E,10E,14Z)-trienoyl-CoA + H+ + NADH  (mitochondria)
   Genes: HSD17B10 and HADHA and HADH
   Evidence: PMID 7649996
   MetaNetX MNXR103877

85. MAR01167, EC 2.3.1.16, 1.1.1.211
   3,5-dioxo-12(R)-hydroxy-eicosa-(8E,10E,14Z)-trienoyl-CoA + CoA -> 3-oxo-10(R)-hydroxy-octadeca-(6E,8E,12Z)-trienoyl-CoA + acetyl-CoA  (mitochondria)
   Genes: HADHA and HADHB and ACAA2
   Evidence: PMID 7649996
   MetaNetX MNXR103875

86. MAR01170, EC 3.1.2.2
   3-oxo-10(R)-hydroxy-octadeca-(6E,8E,12Z)-trienoyl-CoA + H2O -> 3-oxo-10(R)-hydroxy-octadeca-(6E,8E,12Z)-trienoate + CoA + H+  (mitochondria)
   Genes: ACOT7 or ACOT2 or BAAT or ACOT4 or ACOT1 or ACOT6
   Evidence: PMID 11673457
   MetaNetX MNXR103878

87. MAR01162, EC 1.3.3.6
   5-oxo-12(R)-hydroxy-eicosa-(8E,10E,14Z)-trienoyl-CoA + O2 -> 5-oxo-12(R)-hydroxy-eicosa-(2E,8E,10E,14Z)-tetraenoyl-CoA + H2O2  (peroxisome)
   Genes: ACOX3 or ACOX1
   Evidence: PMID 7649996
   MetaNetX MNXR103872

88. MAR01164, EC 4.2.1.17
   5-oxo-12(R)-hydroxy-eicosa-(2E,8E,10E,14Z)-tetraenoyl-CoA + H2O -> 3(S),12(R)-dihydroxy-5-oxo-eicosa-(8E,10E,14Z)-trienoyl-CoA  (peroxisome)
   Genes: HADHA and EHHADH and ECI1 and ECI2
   Evidence: PMID 7649996
   MetaNetX MNXR103876

89. MAR01166, EC 1.1.1.35, 1.1.1.211
   3(S),12(R)-dihydroxy-5-oxo-eicosa-(8E,10E,14Z)-trienoyl-CoA + NAD+ -> 3,5-dioxo-12(R)-hydroxy-eicosa-(8E,10E,14Z)-trienoyl-CoA + H+ + NADH  (peroxisome)
   Genes: ACAA1 and EHHADH and HSD17B4
   Evidence: PMID 7649996
   MetaNetX MNXR103877

90. MAR01168, EC 2.3.1.16
   3,5-dioxo-12(R)-hydroxy-eicosa-(8E,10E,14Z)-trienoyl-CoA + CoA -> 3-oxo-10(R)-hydroxy-octadeca-(6E,8E,12Z)-trienoyl-CoA + acetyl-CoA  (peroxisome)
   Genes: ACAA1 and MYO5B
   Evidence: PMID 7649996
   MetaNetX MNXR103875

91. MAR01171, EC 3.1.2.2
   3-oxo-10(R)-hydroxy-octadeca-(6E,8E,12Z)-trienoyl-CoA + H2O -> 3-oxo-10(R)-hydroxy-octadeca-(6E,8E,12Z)-trienoate + CoA + H+  (peroxisome)
   Genes: ACOT7 or ACOT2 or BAAT or ACOT4 or ACOT1 or ACOT6
   Evidence: PMID 11673457
   MetaNetX MNXR103878

92. MAR01186
   5-oxo-(6E)-12-epi-LTB4 <-> 5-oxo-12-HETE  (cytosol)
   Evidence: PMID 1326548, 7929234

93. MAR01190, EC 1.1.1.184
   5-oxo-(6E)-12-epi-LTB4 + H+ + NADPH <-> 6-trans-12-epi-LTB4 + NADP+  (cytosol)
   Genes: DHRS4 or CBR1 or CBR3
   Evidence: PMID 9694844

94. MAR01191, EC 1.1.1.184
   5-oxo-(6E)-12-epi-LTB4 + H+ + NADPH <-> 6-trans-12-epi-LTB4 + NADP+  (mitochondria)
   Genes: DHRS4 or CBR1 or CBR3
   Evidence: PMID 9694844

95. MAR01192, EC 1.1.1.184
   5-oxo-(6E)-12-epi-LTB4 + H+ + NADPH <-> 6-trans-12-epi-LTB4 + NADP+  (peroxisome)
   Genes: DHRS4 or CBR1 or CBR3
   Evidence: PMID 9694844

96. MAR01193, EC 1.14.14.1
   5-oxo-(6E)-12-epi-LTB4 + H+ + NADPH <-> 6,7-dihydro-5-oxo-12-epi-LTB4 + NADP+  (cytosol)
   Genes: CYP3A43 or CYP2D6 or CYP3A5 or CYP2C18 or CYP2E1 or CYP2J2 or CYP19A1 or CYP1B1 or CYP2C9 or CYP2C8 or CYP1A1 or CYP1A2 or CYP4B1 or CYP2U1 or CYP3A4 or CYP3A7 or CYP2C19 or CYP2S1 or CYP4F11 or CYP4Z1 or CYP4F12 or CYP4X1 or CYP4F8 or CYP2B6 or CYP2F1 or CYP2A13 or CYP2A7 or CYP2A6 or CYP3A7-CYP3A51P
   Evidence: PMID 9694844

97. MAR01197
   6,7-dihydro-12-epi-LTB4 + NADP+ <-> 6,7-dihydro-5-oxo-12-epi-LTB4 + H+ + NADPH  (cytosol)

98. MAR01200, EC 6.2.1.3
   5-oxo-12(S)-hydroxy-eicosa-(8E,10E,14Z)-trienoyl-CoA + AMP + PPi <-> 6,7-dihydro-5-oxo-12-epi-LTB4 + ATP + CoA  (cytosol)
   Genes: ACSL4 or ACSBG1 or ACSL3 or ACSBG2 or SLC27A2 or ACSL1 or ACSL6 or ACSL5 or MEIKIN
   Evidence: PMID 9784915
   MetaNetX MNXR103884

99. MAR01194, EC 1.14.14.1
   5-oxo-(6E)-12-epi-LTB4 + H+ + NADPH <-> 6,7-dihydro-5-oxo-12-epi-LTB4 + NADP+  (mitochondria)
   Genes: CYP3A43 or CYP2D6 or CYP3A5 or CYP2C18 or CYP2E1 or CYP2J2 or CYP19A1 or CYP1B1 or CYP2C9 or CYP2C8 or CYP1A1 or CYP1A2 or CYP4B1 or CYP2U1 or CYP3A4 or CYP3A7 or CYP2C19 or CYP2S1 or CYP4F11 or CYP4Z1 or CYP4F12 or CYP4X1 or CYP4F8 or CYP2B6 or CYP2F1 or CYP2A13 or CYP2A7 or CYP2A6 or CYP3A7-CYP3A51P
   Evidence: PMID 9694844

100. MAR01198
   6,7-dihydro-12-epi-LTB4 + NADP+ <-> 6,7-dihydro-5-oxo-12-epi-LTB4 + H+ + NADPH  (mitochondria)

101. MAR01201, EC 6.2.1.3
   5-oxo-12(S)-hydroxy-eicosa-(8E,10E,14Z)-trienoyl-CoA + AMP + PPi <-> 6,7-dihydro-5-oxo-12-epi-LTB4 + ATP + CoA  (mitochondria)
   Genes: ACSL4 or ACSBG1 or ACSL3 or ACSBG2 or SLC27A2 or ACSL1 or ACSL6 or ACSL5 or MEIKIN
   Evidence: PMID 9784915
   MetaNetX MNXR103884

102. MAR01195, EC 1.14.14.1
   5-oxo-(6E)-12-epi-LTB4 + H+ + NADPH <-> 6,7-dihydro-5-oxo-12-epi-LTB4 + NADP+  (endoplasmic reticulum)
   Genes: CYP3A43 or CYP2D6 or CYP3A5 or CYP2C18 or CYP2E1 or CYP2J2 or CYP19A1 or CYP1B1 or CYP2C9 or CYP2C8 or CYP1A1 or CYP1A2 or CYP4B1 or CYP2U1 or CYP3A4 or CYP3A7 or CYP2C19 or CYP2S1 or CYP4F11 or CYP4Z1 or CYP4F12 or CYP4X1 or CYP4F8 or CYP2B6 or CYP2F1 or CYP2A13 or CYP2A7 or CYP2A6 or CYP3A7-CYP3A51P
   Evidence: PMID 9694844

103. MAR01202, EC 6.2.1.3
   5-oxo-12(S)-hydroxy-eicosa-(8E,10E,14Z)-trienoyl-CoA + AMP + PPi <-> 6,7-dihydro-5-oxo-12-epi-LTB4 + ATP + CoA  (endoplasmic reticulum)
   Genes: ACSL4 or ACSBG1 or ACSL3 or ACSBG2 or SLC27A2 or ACSL1 or ACSL6 or ACSL5 or MEIKIN
   Evidence: PMID 9784915
   MetaNetX MNXR103884

104. MAR01196, EC 1.14.14.1
   5-oxo-(6E)-12-epi-LTB4 + H+ + NADPH <-> 6,7-dihydro-5-oxo-12-epi-LTB4 + NADP+  (peroxisome)
   Genes: CYP3A43 or CYP2D6 or CYP3A5 or CYP2C18 or CYP2E1 or CYP2J2 or CYP19A1 or CYP1B1 or CYP2C9 or CYP2C8 or CYP1A1 or CYP1A2 or CYP4B1 or CYP2U1 or CYP3A4 or CYP3A7 or CYP2C19 or CYP2S1 or CYP4F11 or CYP4Z1 or CYP4F12 or CYP4X1 or CYP4F8 or CYP2B6 or CYP2F1 or CYP2A13 or CYP2A7 or CYP2A6 or CYP3A7-CYP3A51P
   Evidence: PMID 9694844

105. MAR01199
   6,7-dihydro-12-epi-LTB4 + NADP+ <-> 6,7-dihydro-5-oxo-12-epi-LTB4 + H+ + NADPH  (peroxisome)

106. MAR01203, EC 6.2.1.3
   5-oxo-12(S)-hydroxy-eicosa-(8E,10E,14Z)-trienoyl-CoA + AMP + PPi <-> 6,7-dihydro-5-oxo-12-epi-LTB4 + ATP + CoA  (peroxisome)
   Genes: ACSL4 or ACSBG1 or ACSL3 or ACSBG2 or SLC27A2 or ACSL1 or ACSL6 or ACSL5 or MEIKIN
   Evidence: PMID 9784915
   MetaNetX MNXR103884

107. MAR01204, EC 1.3.3.6
   5-oxo-12(S)-hydroxy-eicosa-(8E,10E,14Z)-trienoyl-CoA + O2 -> 5-oxo-12(S)-hydroxy-eicosa-(2E,8E,10E,14Z)-tetraenoyl-CoA + H2O2  (mitochondria)
   Genes: ACOX3 or ACOX1
   Evidence: PMID 7649996
   MetaNetX MNXR103880

108. MAR01206, EC 4.2.1.17
   5-oxo-12(S)-hydroxy-eicosa-(2E,8E,10E,14Z)-tetraenoyl-CoA + H2O -> 3(S),12(S)-dihydroxy-5-oxo-eicosa-(8E,10E,14Z)-trienoyl-CoA  (mitochondria)
   Genes: HADHA and EHHADH and ECHS1
   Evidence: PMID 7649996
   MetaNetX MNXR103883

109. MAR01208, EC 1.1.1.35, 1.1.1.211
   3(S),12(S)-dihydroxy-5-oxo-eicosa-(8E,10E,14Z)-trienoyl-CoA + NAD+ -> 3,5-dioxo-12(S)-hydroxy-eicosa-(8E,10E,14Z)-trienoyl-CoA + H+ + NADH  (mitochondria)
   Genes: HSD17B10 and HADHA and HADH
   Evidence: PMID 7649996
   MetaNetX MNXR103879

110. MAR01210, EC 2.3.1.16, 1.1.1.211
   3,5-dioxo-12(S)-hydroxy-eicosa-(8E,10E,14Z)-trienoyl-CoA + CoA -> 3-oxo-10(S)-hydroxy-octadeca-(6E,8E,12Z)-trienoyl-CoA + acetyl-CoA  (mitochondria)
   Genes: HADHA and HADHB and ACAA2
   Evidence: PMID 7649996
   MetaNetX MNXR103881

111. MAR01212, EC 3.1.2.2
   3-oxo-10(S)-hydroxy-octadeca-(6E,8E,12Z)-trienoyl-CoA + H2O -> 3-oxo-10(S)-hydroxy-octadeca-(6E,8E,12Z)-trienoate + CoA + H+  (mitochondria)
   Genes: ACOT7 or ACOT2 or BAAT or ACOT4 or ACOT1 or ACOT6
   Evidence: PMID 11673457
   MetaNetX MNXR103882

112. MAR01205, EC 1.3.3.6
   5-oxo-12(S)-hydroxy-eicosa-(8E,10E,14Z)-trienoyl-CoA + O2 -> 5-oxo-12(S)-hydroxy-eicosa-(2E,8E,10E,14Z)-tetraenoyl-CoA + H2O2  (peroxisome)
   Genes: ACOX3 or ACOX1
   Evidence: PMID 7649996
   MetaNetX MNXR103880

113. MAR01207, EC 4.2.1.17
   5-oxo-12(S)-hydroxy-eicosa-(2E,8E,10E,14Z)-tetraenoyl-CoA + H2O -> 3(S),12(S)-dihydroxy-5-oxo-eicosa-(8E,10E,14Z)-trienoyl-CoA  (peroxisome)
   Genes: HADHA and EHHADH and ECI1 and ECI2
   Evidence: PMID 7649996
   MetaNetX MNXR103883

114. MAR01209, EC 1.1.1.35, 1.1.1.211
   3(S),12(S)-dihydroxy-5-oxo-eicosa-(8E,10E,14Z)-trienoyl-CoA + NAD+ -> 3,5-dioxo-12(S)-hydroxy-eicosa-(8E,10E,14Z)-trienoyl-CoA + H+ + NADH  (peroxisome)
   Genes: ACAA1 and EHHADH and HSD17B4
   Evidence: PMID 7649996
   MetaNetX MNXR103879

115. MAR01211, EC 2.3.1.16
   3,5-dioxo-12(S)-hydroxy-eicosa-(8E,10E,14Z)-trienoyl-CoA + CoA -> 3-oxo-10(S)-hydroxy-octadeca-(6E,8E,12Z)-trienoyl-CoA + acetyl-CoA  (peroxisome)
   Genes: ACAA1 and MYO5B
   Evidence: PMID 7649996
   MetaNetX MNXR103881

116. MAR01213, EC 3.1.2.2
   3-oxo-10(S)-hydroxy-octadeca-(6E,8E,12Z)-trienoyl-CoA + H2O -> 3-oxo-10(S)-hydroxy-octadeca-(6E,8E,12Z)-trienoate + CoA + H+  (peroxisome)
   Genes: ACOT7 or ACOT2 or BAAT or ACOT4 or ACOT1 or ACOT6
   Evidence: PMID 11673457
   MetaNetX MNXR103882

117. MAR01245, EC 1.1.1.184
   20-COOH-10,11-dihydro-LTB4 + NADP+ -> 20-COOH-LTB4 + H+ + NADPH  (mitochondria)
   Genes: DHRS4 or CBR1 or CBR3
   Evidence: PMID 9862787, 8847485
   MetaNetX MNXR103987 Closed in the default model.

118. MAR01247
   20-COOH-LTB4 + CoA + FAD + H2O + NAD+ -> 18-COOH-LTB4 + acetyl-CoA + FADH2 + H+ + NADH  (mitochondria)

119. MAR01249, EC 6.2.1.3
   20-COOH-LTB4 + ATP + CoA <-> 20-CoA-20-oxo-LTB4 + AMP + PPi  (mitochondria)
   Genes: ACSL4 or ACSBG1 or ACSL3 or ACSBG2 or SLC27A2 or ACSL1 or ACSL6 or ACSL5 or MEIKIN
   Evidence: PMID 9784915
   MetaNetX MNXR103965

120. MAR01253, EC 1.3.3.6
   20-CoA-20-oxo-LTB4 + O2 -> (18E)-20-oxo-20-CoA-LTB4 + H2O2  (mitochondria)
   Genes: ACOX3 or ACOX1
   Evidence: PMID 12054595
   MetaNetX MNXR103964

121. MAR01255, EC 4.2.1.17
   (18E)-20-oxo-20-CoA-LTB4 + H2O -> 20-CoA-20-oxo-18r-hydroxy-LTB4  (mitochondria)
   Genes: HADHA and EHHADH and ECHS1
   Evidence: PMID 12054595
   MetaNetX MNXR103966

122. MAR01257, EC 1.1.1.35, 1.1.1.211
   20-CoA-20-oxo-18r-hydroxy-LTB4 + NAD+ -> 18,20-dioxo-20-CoA-LTB4 + H+ + NADH  (mitochondria)
   Genes: HSD17B10 and HADHA and HADH
   Evidence: PMID 12054595
   MetaNetX MNXR103967

123. MAR01259, EC 2.3.1.16, 1.1.1.211
   18,20-dioxo-20-CoA-LTB4 + CoA -> 18-CoA-18-oxo-dinor-LTB4 + acetyl-CoA  (mitochondria)
   Genes: HADHA and HADHB and ACAA2
   Evidence: PMID 12054595
   MetaNetX MNXR103962

124. MAR01261, EC 3.1.2.2
   18-CoA-18-oxo-dinor-LTB4 + H2O -> CoA + H+ + omega-carboxy-trinor-LTB4  (mitochondria)
   Genes: ACOT7 or ACOT2 or BAAT or ACOT4 or ACOT1 or ACOT6
   Evidence: PMID 11673457
   MetaNetX MNXR103963

125. MAR01246, EC 1.1.1.184
   20-COOH-10,11-dihydro-LTB4 + NADP+ -> 20-COOH-LTB4 + H+ + NADPH  (peroxisome)
   Genes: DHRS4 or CBR1 or CBR3
   Evidence: PMID 9862787, 8847485
   MetaNetX MNXR103987 Closed in the default model.

126. MAR01251, EC 6.2.1.3
   20-COOH-LTB4 + ATP + CoA <-> 20-CoA-20-oxo-LTB4 + AMP + PPi  (peroxisome)
   Genes: ACSL4 or ACSBG1 or ACSL3 or ACSBG2 or SLC27A2 or ACSL1 or ACSL6 or ACSL5 or MEIKIN
   Evidence: PMID 9784915
   MetaNetX MNXR103965

127. MAR01254, EC 1.3.3.6
   20-CoA-20-oxo-LTB4 + O2 -> (18E)-20-oxo-20-CoA-LTB4 + H2O2  (peroxisome)
   Genes: ACOX3 or ACOX1
   Evidence: PMID 12054595
   MetaNetX MNXR103964

128. MAR01256, EC 4.2.1.17
   (18E)-20-oxo-20-CoA-LTB4 + H2O -> 20-CoA-20-oxo-18r-hydroxy-LTB4  (peroxisome)
   Genes: HADHA and EHHADH and ECI1 and ECI2
   Evidence: PMID 12054595
   MetaNetX MNXR103966

129. MAR01258, EC 1.1.1.35, 1.1.1.211
   20-CoA-20-oxo-18r-hydroxy-LTB4 + NAD+ -> 18,20-dioxo-20-CoA-LTB4 + H+ + NADH  (peroxisome)
   Genes: ACAA1 and EHHADH and HSD17B4
   Evidence: PMID 12054595
   MetaNetX MNXR103967

130. MAR01260, EC 2.3.1.16
   18,20-dioxo-20-CoA-LTB4 + CoA -> 18-CoA-18-oxo-dinor-LTB4 + acetyl-CoA  (peroxisome)
   Genes: ACAA1 and MYO5B
   Evidence: PMID 12054595
   MetaNetX MNXR103962

131. MAR01262, EC 3.1.2.2
   18-CoA-18-oxo-dinor-LTB4 + H2O -> CoA + H+ + omega-carboxy-trinor-LTB4  (peroxisome)
   Genes: ACOT7 or ACOT2 or BAAT or ACOT4 or ACOT1 or ACOT6
   Evidence: PMID 11673457
   MetaNetX MNXR103963

132. MAR01250, EC 6.2.1.3
   20-COOH-LTB4 + ATP + CoA -> 20-CoA-20-oxo-LTB4 + AMP + PPi  (endoplasmic reticulum)
   Genes: ACSL4 or ACSBG1 or ACSL3 or ACSBG2 or SLC27A2 or ACSL1 or ACSL6 or ACSL5 or MEIKIN
   Evidence: PMID 9784915
   MetaNetX MNXR103965 Closed in the default model.

133. MAR01263, EC 6.2.1.3
   10,11-dihydro-LTB4-CoA + AMP + PPi -> 10,11-dihydro-LTB4 + ATP + CoA  (cytosol)
   Genes: ACSL4 or ACSBG1 or ACSL3 or ACSBG2 or SLC27A2 or ACSL1 or ACSL6 or ACSL5 or MEIKIN
   Evidence: PMID 9784915
   MetaNetX MNXR103910 Closed in the default model.

134. MAR01264, EC 6.2.1.3
   10,11-dihydro-LTB4-CoA + AMP + PPi -> 10,11-dihydro-LTB4 + ATP + CoA  (mitochondria)
   Genes: ACSL4 or ACSBG1 or ACSL3 or ACSBG2 or SLC27A2 or ACSL1 or ACSL6 or ACSL5 or MEIKIN
   Evidence: PMID 9784915
   MetaNetX MNXR103911 Closed in the default model.

135. MAR01265, EC 6.2.1.3
   10,11-dihydro-LTB4-CoA + AMP + PPi -> 10,11-dihydro-LTB4 + ATP + CoA  (endoplasmic reticulum)
   Genes: ACSL4 or ACSBG1 or ACSL3 or ACSBG2 or SLC27A2 or ACSL1 or ACSL6 or ACSL5 or MEIKIN
   Evidence: PMID 9784915
   MetaNetX MNXR103911 Closed in the default model.

136. MAR01235, EC 1.14.13.30
   10,11-dihydro-LTB4 + H+ + NADPH + O2 -> 20-OH-10,11-dihydro-LTB4 + H2O + NADP+  (endoplasmic reticulum)
   Genes: CYP4F11 or CYP4F22 or CYP4F2 or CYP4F8 or CYP4F3
   Evidence: PMID 9862787, 8244977
   MetaNetX MNXR103902 Closed in the default model.

137. MAR01237, EC 1.14.13.30
   20-OH-10,11-dihydro-LTB4 + H+ + NADPH + O2 -> 10,11-dihydro-20-dihydroxy-LTB4 + H2O + NADP+  (endoplasmic reticulum)
   Genes: CYP4F11 or CYP4F22 or CYP4F2 or CYP4F8 or CYP4F3
   Evidence: PMID 9862787, 8244977
   MetaNetX MNXR103904 Closed in the default model.

138. MAR01239, EC 1.14.13.30
   10,11-dihydro-20-dihydroxy-LTB4 + H+ + NADPH + O2 -> 10,11-dihydro-20-trihydroxy-LTB4 + H2O + NADP+  (endoplasmic reticulum)
   Genes: CYP4F11 or CYP4F22 or CYP4F2 or CYP4F8 or CYP4F3
   Evidence: PMID 9862787, 8244977
   MetaNetX MNXR103903 Closed in the default model.

139. MAR01266, EC 6.2.1.3
   10,11-dihydro-LTB4-CoA + AMP + PPi -> 10,11-dihydro-LTB4 + ATP + CoA  (peroxisome)
   Genes: ACSL4 or ACSBG1 or ACSL3 or ACSBG2 or SLC27A2 or ACSL1 or ACSL6 or ACSL5 or MEIKIN
   Evidence: PMID 9784915
   MetaNetX MNXR103911 Closed in the default model.

140. MAR01270, EC 1.3.3.6
   10,11-dihydro-LTB4-CoA + O2 -> 5(S),12(R)-dihydroxy-eicosa-2,8-trans-6,14-cis-tetraenoyl-CoA + H2O2  (mitochondria)
   Genes: ACOX3 or ACOX1
   Evidence: PMID 11368003, 9862787
   MetaNetX MNXR103909

141. MAR01272, EC 4.2.1.17
   5(S),12(R)-dihydroxy-eicosa-2,8-trans-6,14-cis-tetraenoyl-CoA + H2O -> 3(S),5(S),12(R)-trihydroxy-eicosa-8-trans-6,14-cis-trienoyl-CoA  (mitochondria)
   Genes: HADHA and EHHADH and ECHS1
   Evidence: PMID 11368003, 9862787
   MetaNetX MNXR103912

142. MAR01274, EC 1.1.1.35, 1.1.1.211
   3(S),5(S),12(R)-trihydroxy-eicosa-8-trans-6,14-cis-trienoyl-CoA + NAD+ -> 3-oxo-5(S),12(R)-dihydroxy-eicosa-8-trans-6,14-cis-trienoyl-CoA + H+ + NADH  (mitochondria)
   Genes: HSD17B10 and HADHA and HADH
   Evidence: PMID 11368003, 9862787
   MetaNetX MNXR103913

143. MAR01276, EC 2.3.1.16, 1.1.1.211
   3-oxo-5(S),12(R)-dihydroxy-eicosa-8-trans-6,14-cis-trienoyl-CoA + CoA -> 3(S),10(R)-OH-octadeca-6-trans-4,12-cis-trienoyl-CoA + acetyl-CoA  (mitochondria)
   Genes: HADHA and HADHB and ACAA2
   Evidence: PMID 9862787, 11368003
   MetaNetX MNXR103907

144. MAR01278, EC 3.1.2.2
   3(S),10(R)-OH-octadeca-6-trans-4,12-cis-trienoyl-CoA + H2O -> 3(S),10(R)-OH-octadeca-6-trans-4,12-cis-trienoate + CoA + H+  (mitochondria)
   Genes: ACOT7 or ACOT2 or BAAT or ACOT4 or ACOT1 or ACOT6
   Evidence: PMID 11673457
   MetaNetX MNXR103908

145. MAR01271, EC 1.3.3.6
   10,11-dihydro-LTB4-CoA + O2 -> 5(S),12(R)-dihydroxy-eicosa-2,8-trans-6,14-cis-tetraenoyl-CoA + H2O2  (peroxisome)
   Genes: ACOX3 or ACOX1
   Evidence: PMID 11368003, 9862787
   MetaNetX MNXR103909

146. MAR01273, EC 4.2.1.17
   5(S),12(R)-dihydroxy-eicosa-2,8-trans-6,14-cis-tetraenoyl-CoA + H2O -> 3(S),5(S),12(R)-trihydroxy-eicosa-8-trans-6,14-cis-trienoyl-CoA  (peroxisome)
   Genes: HADHA and EHHADH and ECI1 and ECI2
   Evidence: PMID 11368003, 9862787
   MetaNetX MNXR103912

147. MAR01275, EC 1.1.1.35, 1.1.1.211
   3(S),5(S),12(R)-trihydroxy-eicosa-8-trans-6,14-cis-trienoyl-CoA + NAD+ -> 3-oxo-5(S),12(R)-dihydroxy-eicosa-8-trans-6,14-cis-trienoyl-CoA + H+ + NADH  (peroxisome)
   Genes: ACAA1 and EHHADH and HSD17B4
   Evidence: PMID 11368003, 9862787
   MetaNetX MNXR103913

148. MAR01277, EC 2.3.1.16
   3-oxo-5(S),12(R)-dihydroxy-eicosa-8-trans-6,14-cis-trienoyl-CoA + CoA -> 3(S),10(R)-OH-octadeca-6-trans-4,12-cis-trienoyl-CoA + acetyl-CoA  (peroxisome)
   Genes: ACAA1 and MYO5B
   Evidence: PMID 9862787, 11368003
   MetaNetX MNXR103907

149. MAR01279, EC 3.1.2.2
   3(S),10(R)-OH-octadeca-6-trans-4,12-cis-trienoyl-CoA + H2O -> 3(S),10(R)-OH-octadeca-6-trans-4,12-cis-trienoate + CoA + H+  (peroxisome)
   Genes: ACOT7 or ACOT2 or BAAT or ACOT4 or ACOT1 or ACOT6
   Evidence: PMID 11673457
   MetaNetX MNXR103908

150. MAR01280, EC 1.1.1.184
   10,11-dihydro-12-epi-LTB4 + NADP+ -> 10,11-dihydro-12-oxo-LTB4 + H+ + NADPH  (cytosol)
   Genes: DHRS4 or CBR1 or CBR3 Closed in the default model.

151. MAR01281, EC 1.1.1.184
   10,11-dihydro-12-epi-LTB4 + NADP+ -> 10,11-dihydro-12-oxo-LTB4 + H+ + NADPH  (mitochondria)
   Genes: DHRS4 or CBR1 or CBR3 Closed in the default model.

152. MAR01285
   10,11-dihydro-12-epi-LTB4 -> 10,11-dihydro-LTB4  (cytosol)
   Evidence: PMID 9862787, 8244977
   MetaNetX MNXR103899 Closed in the default model.

153. MAR01287, EC 1.14.13.34
   H+ + leukotriene E4 + NADPH + O2 -> 20-hydroxy-LTE4 + H2O + NADP+  (peroxisome)
   Evidence: PMID 12054595
   KEGG R04256; MetaNetX MNXR103956, MNXR108763

154. MAR01288, EC 1.1.1.1
   20-hydroxy-LTE4 + NAD+ -> 20-oxo-LTE4 + H+ + NADH  (peroxisome)
   Genes: ADHFE1 or ADH6 or ADH1A or ADH7 or ADH1B or ADH5 or ADH4 or ADH1C
   Evidence: PMID 12054595
   MetaNetX MNXR103957

155. MAR01289, EC 1.2.1.3
   20-oxo-LTE4 + H2O + NAD+ -> 20-COOH-LTE4 + 2 H+ + NADH  (peroxisome)
   Genes: ALDH3A2 or ALDH2 or ALDH1B1 or ALDH9A1 or ALDH7A1
   Evidence: PMID 12054595
   MetaNetX MNXR103958

156. MAR01290, EC 6.2.1.3
   20-COOH-LTE4-CoA + AMP + PPi <-> 20-COOH-LTE4 + ATP + CoA  (peroxisome)
   Genes: ACSL4 or ACSBG1 or ACSL3 or ACSBG2 or SLC27A2 or ACSL1 or ACSL6 or ACSL5 or MEIKIN
   Evidence: PMID 9784915
   MetaNetX MNXR103979

157. MAR01291, EC 1.3.3.6
   20-COOH-LTE4-CoA + O2 -> (18E)-20-oxo-20-CoA-LTE4 + H2O2  (peroxisome)
   Genes: ACOX3 or ACOX1
   Evidence: PMID 12054595
   MetaNetX MNXR103978

158. MAR01292, EC 4.2.1.17
   (18E)-20-oxo-20-CoA-LTE4 + H2O -> 18(R)-hydroxy-20-oxo-20-CoA-LTE4  (peroxisome)
   Genes: HADHA and EHHADH and ECI1 and ECI2
   Evidence: PMID 12054595
   MetaNetX MNXR103980

159. MAR01293, EC 1.1.1.35, 1.1.1.211
   18(R)-hydroxy-20-oxo-20-CoA-LTE4 + NAD+ -> 20-COOH-18-oxo-LTE4-CoA + H+ + NADH  (peroxisome)
   Genes: ACAA1 and EHHADH and HSD17B4
   Evidence: PMID 12054595, 12054595
   MetaNetX MNXR103974

160. MAR01294, EC 2.3.1.16
   20-COOH-18-oxo-LTE4-CoA + CoA -> acetyl-CoA + omega-COOH-dinor-LTE4-CoA  (peroxisome)
   Genes: ACAA1 and MYO5B
   Evidence: PMID 12054595
   MetaNetX MNXR103977

161. MAR01295, EC 3.1.2.2
   18-COOH-LTE4 + CoA + H+ <-> H2O + omega-COOH-dinor-LTE4-CoA  (peroxisome)
   Genes: ACOT7 or ACOT2 or BAAT or ACOT4 or ACOT1 or ACOT6
   Evidence: PMID 11673457
   MetaNetX MNXR103976

162. MAR01296, EC 1.3.3.6
   O2 + omega-COOH-dinor-LTE4-CoA -> 18-COOH-(16E)-dinor-LTE5-CoA + H2O2  (peroxisome)
   Genes: ACAA1 or ACOX3 or ACOX1 or ACOX2
   Evidence: PMID 12054595
   MetaNetX MNXR103981

163. MAR01297, EC 1.3.1.34
   18-COOH-(15E)-dinor-LTE4-CoA + NADP+ <-> 18-COOH-(16E)-dinor-LTE5-CoA + H+ + NADPH  (peroxisome)
   Genes: DECR1 or DECR2
   Evidence: PMID 12054595
   MetaNetX MNXR103982

164. MAR01298, EC 5.3.3.8
   16e-18-oxo-18-CoA-dinor-LTE4 <-> 18-COOH-(15E)-dinor-LTE4-CoA  (peroxisome)
   Genes: HADHA and EHHADH and ECI1 and ECI2
   Evidence: PMID 12054595

165. MAR01299, EC 4.2.1.17
   16e-18-oxo-18-CoA-dinor-LTE4 + H2O -> 16(S)-hydroxy-18-oxo-18-CoA-LTE4  (peroxisome)
   Genes: HADHA and EHHADH and ECI1 and ECI2
   Evidence: PMID 12054595
   MetaNetX MNXR103983

166. MAR01300, EC 1.1.1.35, 1.1.1.211
   16(S)-hydroxy-18-oxo-18-CoA-LTE4 + NAD+ -> 16,18-oxo-18-CoA-dinor-LTE4 + H+ + NADH  (peroxisome)
   Genes: ACAA1 and EHHADH and HSD17B4
   Evidence: PMID 12054595, 12054595
   MetaNetX MNXR103975

167. MAR01301, EC 2.3.1.16
   16e-18-oxo-18-CoA-dinor-LTE4 + CoA + H2O -> acetyl-CoA + 5 H+ + omega-COOH-tetranor-LTE3-CoA  (peroxisome)
   Genes: ACAA1 and MYO5B

168. MAR01303, EC 1.3.3.6
   3 H+ + O2 + omega-COOH-tetranor-LTE3-CoA -> (13E)-tetranor-16-oxo-16-CoA-LTE4 + H2O2  (peroxisome)
   Genes: ACOX3 or ACOX1

169. MAR01304, EC 3.1.2.2
   (13E)-tetranor-16-oxo-16-CoA-LTE4 + H2O -> (13E)-tetranor-16-carboxy-LTE4 + CoA + H+  (peroxisome)
   Genes: ACOT7 or ACOT2 or BAAT or ACOT4 or ACOT1 or ACOT6
   Evidence: PMID 11673457
   MetaNetX MNXR103984

Subsystem: Leukotriene metabolism